Biosynthesis of nucleotide sugars - Glycine soja (wild soybean)
KEGG pathway gsj01250
Organism: Glycine soja (wild soybean) (Eukaryotes > Plants > Eudicots > Pea family)
Projected from a reference pathway through KEGG orthologs, so not all of it need apply to this organism.
Class: Pathway map

UDP-GlcNAc biosynthesis, eukaryotes, Fru-6P => UDP-GlcNAc (module M00892, complete in this genome)
Step 1: D-Fructose 6-phosphate => D-Glucosamine 6-phosphate. L-Glutamine + D-Fructose 6-phosphate <=> L-Glutamate + D-Glucosamine 6-phosphate (R00768, EC 2.6.1.16). Catalysed by glutamine---fructose-6-phosphate transaminase (isomerizing): 114396644, 114425152.
Step 2: D-Glucosamine 6-phosphate => N-Acetyl-D-glucosamine 6-phosphate. Acetyl-CoA + D-Glucosamine 6-phosphate <=> CoA + N-Acetyl-D-glucosamine 6-phosphate (R02058, EC 2.3.1.4). Catalysed by glucosamine-phosphate N-acetyltransferase: 114398981, 114407205, 114415966.
Step 3: N-Acetyl-D-glucosamine 6-phosphate <=> N-Acetyl-alpha-D-glucosamine 1-phosphate (R08193, EC 5.4.2.3). Catalysed by phosphoacetylglucosamine mutase: 114401280, 114418638.
Step 4: N-Acetyl-alpha-D-glucosamine 1-phosphate => UDP-N-acetyl-alpha-D-glucosamine. UTP + N-Acetyl-alpha-D-glucosamine 1-phosphate <=> Diphosphate + UDP-N-acetyl-alpha-D-glucosamine (R00416, EC 2.7.7.23). Catalysed by UDP-N-acetylglucosamine/UDP-N-acetylgalactosamine diphosphorylase: 114412685, 114421495.

UDP-Glc biosynthesis, Glc => UDP-Glc (module M00549, complete in this genome)
Step 1: alpha-D-Glucose => alpha-D-Glucose 6-phosphate. ATP + alpha-D-Glucose <=> ADP + alpha-D-Glucose 6-phosphate (R01786, EC 2.7.1.1). Catalysed by hexokinase: 114374110, 114377610, 114378095, 114384663, 114394236, 114407656, 114407667, 114411602, 114413545, 114418864, 114421140, 114424667, 114425599.
Step 2: alpha-D-Glucose 6-phosphate => D-Glucose 1-phosphate. D-Glucose 1-phosphate <=> alpha-D-Glucose 6-phosphate (R00959, EC 5.4.2.2). Catalysed by phosphoglucomutase: 114372035, 114413647, 114421208.
Step 3: D-Glucose 1-phosphate => UDP-glucose. UTP + D-Glucose 1-phosphate <=> Diphosphate + UDP-glucose (R00289, EC 2.7.7.64, 2.7.7.9). Catalysed by UTP--glucose-1-phosphate uridylyltransferase: 114382719, 114383178, 114396233, 114397755, 114414402; UDP-sugar pyrophosphorylase: 114410378, 114415459.

UDP-Xyl/L-Ara biosynthesis, UDP-Glc => UDP-Xyl => UDP-L-Ala (module M00997, complete in this genome)
Step 1: UDP-glucose => UDP-glucuronate. UDP-glucose + H2O + 2 NAD+ <=> UDP-glucuronate + 2 NADH + 2 H+ (R00286, EC 1.1.1.22). Catalysed by UDPglucose 6-dehydrogenase: 114382397, 114387222, 114392613, 114395932, 114400269, 114411818, 114411947, 114422691.
Step 2: UDP-glucuronate => UDP-D-xylose. UDP-glucuronate <=> UDP-D-xylose + CO2 (R01384, EC 4.1.1.35). Catalysed by UDP-glucuronate decarboxylase: 114370017, 114371904, 114376112, 114377677, 114378856, 114379527, 114379528, 114382276, 114388504, 114392489, 114398045, 114407377, 114420078; UDP-apiose/xylose synthase: 114379821.
Step 3: UDP-D-xylose <=> UDP-L-arabinose. UDP-L-arabinose <=> UDP-D-xylose (R01473, EC 5.1.3.5). Catalysed by UDP-arabinose 4-epimerase: 114367833, 114388195, 114413041, 114421801.

UDP-L-Rha biosynthesis, UDP-Glc => UDP-L-Rha (module M01021, complete in this genome)
Step 1: UDP-glucose => UDP-4-dehydro-6-deoxy-D-glucose. UDP-glucose <=> UDP-4-dehydro-6-deoxy-D-glucose + H2O (R00293, EC 4.2.1.76). Catalysed by UDP-glucose 4,6-dehydratase: 114373751, 114378000, 114383284, 114388571, 114392258, 114396555, 114421957.
Step 2: UDP-4-dehydro-6-deoxy-D-glucose <=> UDP-4-keto-rhamnose (R08704, EC 1.1.1.-, 5.1.3.-). Catalysed by 3,5-epimerase/4-reductase: 114393805, 114424309.
Step 3: UDP-4-keto-rhamnose => UDP-L-rhamnose. UDP-4-keto-rhamnose + NADPH + H+ <=> UDP-L-rhamnose + NADP+ (R08705, EC 1.1.1.-). Catalysed by 3,5-epimerase/4-reductase: 114393805, 114424309.

UDP-GlcA biosynthesis, myo-inositol => GlcA => UDP-GlcA (module M00994, complete in this genome)
Step 1: myo-Inositol => D-Glucuronate. myo-Inositol + Oxygen <=> D-Glucuronate + H2O (R01184, EC 1.13.99.1). Catalysed by inositol oxygenase: 114407457, 114413528, 114417971, 114418886, 114422354.
Step 2: D-Glucuronate => D-Glucuronate 1-phosphate. ATP + D-Glucuronate <=> ADP + D-Glucuronate 1-phosphate (R01476, EC 2.7.1.43). Catalysed by glucuronokinase: 114411638.
Step 3: D-Glucuronate 1-phosphate => UDP-glucuronate. UTP + D-Glucuronate 1-phosphate <=> Diphosphate + UDP-glucuronate (R01381, EC 2.7.7.64). Catalysed by UDP-sugar pyrophosphorylase: 114410378, 114415459.

GDP-Man biosynthesis, Man => GDP-Man (module M01015, complete in this genome)
Step 1: D-Mannose => D-Mannose 6-phosphate. ATP + D-Mannose <=> ADP + D-Mannose 6-phosphate (R01326, EC 2.7.1.1). Catalysed by hexokinase: 114374110, 114377610, 114378095, 114384663, 114394236, 114407656, 114407667, 114411602, 114413545, 114418864, 114421140, 114424667, 114425599.
Step 2: D-Mannose 6-phosphate <=> D-Mannose 1-phosphate (R01818, EC 5.4.2.8). Catalysed by phosphomannomutase: 114395186, 114425242.
Step 3: D-Mannose 1-phosphate => GDP-mannose. GTP + D-Mannose 1-phosphate <=> Diphosphate + GDP-mannose (R00885, EC 2.7.7.13). Catalysed by mannose-1-phosphate guanylyltransferase: 114382432, 114384850, 114396551, 114398607, 114400834, 114409787, 114416484.

UDP-L-Ara biosynthesis, L-Ala => UDP-L-Ala (module M00998, complete in this genome)
Step 1: L-Arabinose => beta-L-Arabinose 1-phosphate. ATP + L-Arabinose <=> ADP + beta-L-Arabinose 1-phosphate (R01754, EC 2.7.1.46). Catalysed by L-arabinokinase: 114393671.
Step 2: beta-L-Arabinose 1-phosphate => UDP-L-arabinose. UTP + beta-L-Arabinose 1-phosphate <=> Diphosphate + UDP-L-arabinose (R03077, EC 2.7.7.64). Catalysed by UDP-sugar pyrophosphorylase: 114410378, 114415459.

GDP-L-Fuc biosynthesis, GDP-Man => GDP-L-Fuc (module M01016, complete in this genome)
Step 1: GDP-mannose => GDP-4-dehydro-6-deoxy-D-mannose. GDP-mannose <=> GDP-4-dehydro-6-deoxy-D-mannose + H2O (R00888, EC 4.2.1.47). Catalysed by GDPmannose 4,6-dehydratase: 114373955, 114419919.
Step 2: GDP-4-dehydro-6-deoxy-D-mannose => GDP-L-fucose. GDP-L-fucose + NADP+ <=> GDP-4-dehydro-6-deoxy-D-mannose + NADPH + H+ (R05692, EC 1.1.1.271). Catalysed by GDP-L-fucose synthase: 114396454, 114425350.

GDP-L-Fuc biosynthesis, L-Fuc => GDP-L-Fuc (module M01001, complete in this genome)
Step 1: L-Fucose => L-Fucose 1-phosphate. ATP + L-Fucose <=> ADP + L-Fucose 1-phosphate (R03161, EC 2.7.1.52). Catalysed by fucokinase / fucose-1-phosphate guanylyltransferase: 114398035, 114407822.
Step 2: L-Fucose 1-phosphate => GDP-L-fucose. GTP + L-Fucose 1-phosphate <=> Diphosphate + GDP-L-fucose (R01951, EC 2.7.7.30). Catalysed by fucokinase / fucose-1-phosphate guanylyltransferase: 114398035, 114407822.

CMP-KDO biosynthesis, ribulose-5P => CMP-KDO (module M00063, partly present)
Step 1: D-Ribulose 5-phosphate => D-Arabinose 5-phosphate. D-Arabinose 5-phosphate <=> D-Ribulose 5-phosphate (R01530, EC 5.3.1.13). Catalysed by arabinose-5-phosphate isomerase: 114398459.
Step 2: D-Arabinose 5-phosphate => 3-Deoxy-D-manno-octulosonate 8-phosphate. 3-Deoxy-D-manno-octulosonate 8-phosphate + Orthophosphate <=> Phosphoenolpyruvate + D-Arabinose 5-phosphate + H2O (R03254, EC 2.5.1.55). Catalysed by 2-dehydro-3-deoxyphosphooctonate aldolase (KDO 8-P synthase): 114394625, 114425847.
Step 3: 3-Deoxy-D-manno-octulosonate 8-phosphate => 3-Deoxy-D-manno-octulosonate. Reaction R03350. No gene is listed for this step.
Step 4: 3-Deoxy-D-manno-octulosonate => CMP-3-deoxy-D-manno-octulosonate. CTP + 3-Deoxy-D-manno-octulosonate <=> Diphosphate + CMP-3-deoxy-D-manno-octulosonate (R03351, EC 2.7.7.38). Catalysed by 3-deoxy-manno-octulosonate cytidylyltransferase (CMP-KDO synthetase): 114378288, 114416885.

Further reactions
* D-Fructose 6-phosphate <=> D-Mannose 6-phosphate. D-Mannose 6-phosphate <=> D-Fructose 6-phosphate (R00772, EC 5.3.1.8). Catalysed by mannose-6-phosphate isomerase: 114381945, 114396828, 114398560, 114398564, 114423846.
* N-Acetyl-alpha-D-galactosamine 1-phosphate => UDP-N-acetyl-D-galactosamine. UTP + N-Acetyl-alpha-D-galactosamine 1-phosphate <=> Diphosphate + UDP-N-acetyl-D-galactosamine (R10183, EC 2.7.7.83). Catalysed by UDP-N-acetylglucosamine/UDP-N-acetylgalactosamine diphosphorylase: 114412685, 114421495.
* N-Acetyl-D-glucosamine => N-Acetyl-D-glucosamine 6-phosphate. ATP + N-Acetyl-D-glucosamine <=> ADP + N-Acetyl-D-glucosamine 6-phosphate (R01201, EC 2.7.1.59). Catalysed by N-acetylglucosamine kinase: 114401451.
* alpha-D-Galactose 1-phosphate => UDP-alpha-D-galactose. UDP-glucose + alpha-D-Galactose 1-phosphate <=> D-Glucose 1-phosphate + UDP-alpha-D-galactose (R00955, EC 2.7.7.12). Catalysed by UDPglucose--hexose-1-phosphate uridylyltransferase: 114391194.
* UDP-glucuronate <=> UDP-D-galacturonate (R01385, EC 5.1.3.6). Catalysed by UDP-glucuronate 4-epimerase: 114382142, 114393126, 114393853, 114394841, 114396477, 114405888, 114412094, 114412882, 114417336, 114422698, 114425065.
* UDP-glucose <=> UDP-alpha-D-galactose (R00291, EC 5.1.3.2). Catalysed by UDP-glucose 4-epimerase: 114377424, 114413349, 114413456, 114420274, 114422206, 114422968, 114425492.
* D-Glucose 1-phosphate => ADP-glucose. ATP + D-Glucose 1-phosphate <=> Diphosphate + ADP-glucose (R00948, EC 2.7.7.27). Catalysed by glucose-1-phosphate adenylyltransferase: 114377458, 114380557, 114384500, 114384785, 114391767, 114393768, 114399696, 114403463, 114407493, 114408459, 114408630, 114414478, 114414641, 114420151.
* GDP-mannose <=> GDP-L-galactose (R00889, EC 5.1.3.18). Catalysed by GDP-D-mannose 3', 5'-epimerase: 114371997, 114398160, 114400533, 114403164, 114407699.
* GDP-mannose <=> GDP-L-gulose (R07672, EC 5.1.3.18). Catalysed by GDP-D-mannose 3', 5'-epimerase: 114371997, 114398160, 114400533, 114403164, 114407699.
* alpha-D-Glucose 6-phosphate <=> D-Fructose 6-phosphate (R13199, EC 5.3.1.9). Catalysed by glucose-6-phosphate isomerase: 114395316, 114400773, 114408646, 114409196, 114414100, 114415233.
* UDP-glucose => UDP-6-sulfoquinovose. UDP-glucose + Sulfite <=> UDP-6-sulfoquinovose + H2O (R05775, EC 3.13.1.1). Catalysed by UDP-sulfoquinovose synthase: 114400146, 114406665.
* UDP-glucuronate => UDP-apiose. UDP-glucuronate <=> UDP-apiose + CO2 (R01386). Catalysed by UDP-apiose/xylose synthase: 114379821.
* UDP-L-arabinose <=> UDP-L-arabinofuranose (R09009, EC 5.4.99.30). Catalysed by reversibly glycosylated polypeptide / UDP-arabinopyranose mutase: 114381440, 114387665, 114396556, 114396763, 114399212, 114409652, 114412276, 114416640, 114422744, 114425177.
* D-Fructose => D-Fructose 6-phosphate. ATP + D-Fructose <=> ADP + D-Fructose 6-phosphate (R00760, EC 2.7.1.1, 2.7.1.4). Catalysed by hexokinase: 114374110, 114377610, 114378095, 114384663, 114394236, 114407656, 114407667, 114411602, 114413545, 114418864, 114421140, 114424667, 114425599; fructokinase: 114366818, 114367649, 114369426, 114369880, 114373710, 114375763, 114378335, 114388667, 114389079, 114397407, 114398267, 114401704, 114403387.
* D-Glucosamine => D-Glucosamine 6-phosphate. ATP + D-Glucosamine <=> ADP + D-Glucosamine 6-phosphate (R01961, EC 2.7.1.1). Catalysed by hexokinase: 114374110, 114377610, 114378095, 114384663, 114394236, 114407656, 114407667, 114411602, 114413545, 114418864, 114421140, 114424667, 114425599.
* N-Acetyl-D-galactosamine => N-Acetyl-alpha-D-galactosamine 1-phosphate. N-Acetyl-D-galactosamine + ATP <=> N-Acetyl-alpha-D-galactosamine 1-phosphate + ADP (R08967, EC 2.7.1.157). Catalysed by N-acetylgalactosamine kinase: 114393733, 114419948, 114424258.

Modules complete in this genome
* UDP-Glc biosynthesis, Glc => UDP-Glc (M00549)
* UDP-GlcNAc biosynthesis, eukaryotes, Fru-6P => UDP-GlcNAc (M00892)
* UDP-L-Ara biosynthesis, L-Ala => UDP-L-Ala (M00998)
* GDP-L-Fuc biosynthesis, GDP-Man => GDP-L-Fuc (M01016)
* UDP-Xyl/L-Ara biosynthesis, UDP-Glc => UDP-Xyl => UDP-L-Ala (M00997)
* UDP-GlcA/GalA biosynthesis, UDP-Glc => UDP-GlcA => UDP-GalA (M00999)
* UDP-L-Rha biosynthesis, UDP-Glc => UDP-L-Rha (M01021)
* UDP-GlcA biosynthesis, myo-inositol => GlcA => UDP-GlcA (M00994)
* UDP-GlcNAc biosynthesis, GlcNAc => UDP-GlcNAc (M01003)
* GDP-Man biosynthesis, Man => GDP-Man (M01015)
* GDP-L-Fuc biosynthesis, L-Fuc => GDP-L-Fuc (M01001)
* GDP-Man biosynthesis, Fru-6P => GDP-Man (M01000)
